Cardiolipin Biosynthesis CL(i-13:0/a-25:0/a-13:0/i-15:0) (SMP0056587, PW057505)

Organism: Homo sapiens
Category: Disease

Summary
Cardiolipin (CL) is an important component of the inner mitochondrial membrane where it constitutes about 20% of the total lipid composition. It is essential for the optimal function of numerous enzymes that are involved in mitochondrial energy metabolism. (Wikipedia) Cardiolipin biosynthesis occurs mainly in the mitochondria, but there also exists an alternative synthesis route for CDP-diacylglycerol that takes place in the endoplasmic reticulum. This second route may supplement this pathway. All membrane-localized enzymes are coloured dark green in the image. First, dihydroxyacetone phosphate (or glycerone phosphate) from glycolysis is used by the cytosolic enzyme glycerol-3-phosphate dehydrogenase [NAD(+)] to synthesize sn-glycerol 3-phosphate. Second, the mitochondrial outer membrane enzyme glycerol-3-phosphate acyltransferase esterifies an acyl-group to the sn-1 position of sn-glycerol 3-phosphate to form 1-acyl-sn-glycerol 3-phosphate (lysophosphatidic acid or LPA). Third, the enzyme 1-acyl-sn-glycerol-3-phosphate acyltransferase converts LPA into phosphatidic acid (PA or 1,2-diacyl-sn-glycerol 3-phosphate) by esterifying an acyl-group to the sn-2 position of the glycerol backbone. PA is then transferred to the inner mitochondrial membrane to continue cardiolipin synthesis. Fourth, magnesium-dependent phosphatidate cytidylyltransferase catalyzes the conversion of PA into CDP-diacylglycerol. Fifth, CDP-diacylglycerol--glycerol-3-phosphate 3-phosphatidyltransferase synthesizes phosphatidylglycerophosphate (PGP). Sixth, phosphatidylglycerophosphatase and protein-tyrosine phosphatase dephosphorylates PGP to form phosphatidylglycerol (PG). Last, cardiolipin synthase catalyzes the synthesis of cardiolipin by transferring a phosphatidyl group from a second CDP-diacylglycerol to PG. It requires a divalent metal cation cofactor. Newly synthesized cardiolipins undergo remodeling, a process carried out by the enzyme tafazzin. A mutated tafazzin gene disrupts this post-synthetic remodeling and causes Barth syndrome (BTHS), an X-linked human disease (PMID: 16973164). BTHS patients seem to lack acyl specificity and consequently, many potential cardiolipin species can exist (PMID: 16226238).

Steps
1. NADH + Dihydroxyacetone phosphate + Hydrogen Ion => NAD + Glycerol 3-phosphate; enzyme: Glycerol-3-phosphate dehydrogenase [NAD(+)], cytoplasmic (GPD1)
2. Isotridecanoyl-CoA + Glycerol 3-phosphate => Coenzyme A + LPA(i-13:0/0:0); enzyme: Glycerol-3-phosphate acyltransferase 1, mitochondrial (GPAM)
3. LPA(i-13:0/0:0) + Anteisopentacosanoyl-CoA => Coenzyme A + PA(i-13:0/a-25:0); enzyme: 1-acyl-sn-glycerol-3-phosphate acyltransferase epsilon (AGPAT5)
4. Cytidine triphosphate + PA(i-13:0/a-25:0) => CDP-DG(i-13:0/a-25:0) + Pyrophosphate; enzyme: Phosphatidate cytidylyltransferase 2 (CDS2); EC 2.7.7.41
5. CDP-DG(i-13:0/a-25:0) + Glycerol 3-phosphate => Cytidine monophosphate + PGP(i-13:0/a-25:0); enzyme: CDP-diacylglycerol--glycerol-3-phosphate 3-phosphatidyltransferase, mitochondrial (PGS1); EC 2.7.8.5
6. Water + PGP(i-13:0/a-25:0) => PG(i-13:0/a-25:0) + Phosphate; enzyme: Phosphatidylglycerophosphatase and protein-tyrosine phosphatase 1 (PTPMT1)
7. CDP-DG(a-13:0/i-15:0) + PG(i-13:0/a-25:0) => Cytidine monophosphate + CL(i-13:0/a-25:0/a-13:0/i-15:0); enzyme: Cardiolipin synthase (CRLS1)

Linked pathways
Glycolysis via Dihydroxyacetone phosphate

Proteins
Phosphatidate cytidylyltransferase 2 (CDS2, O95674); Cardiolipin synthase (CRLS1, Q9UJA2); CDP-diacylglycerol--glycerol-3-phosphate 3-phosphatidyltransferase, mitochondrial (PGS1, Q32NB8); Glycerol-3-phosphate acyltransferase 1, mitochondrial (GPAM, Q9HCL2); Glycerol-3-phosphate dehydrogenase [NAD(+)], cytoplasmic (GPD1, P21695); Phosphatidylglycerophosphatase and protein-tyrosine phosphatase 1 (PTPMT1, Q8WUK0); 1-acyl-sn-glycerol-3-phosphate acyltransferase epsilon (AGPAT5, Q9NUQ2)

Metabolites
Anteisopentacosanoyl-CoA; CDP-DG(a-13:0/i-15:0); CDP-DG(i-13:0/a-25:0); CL(i-13:0/a-25:0/a-13:0/i-15:0); Coenzyme A; Cytidine monophosphate; Cytidine triphosphate; Dihydroxyacetone phosphate; Glycerol 3-phosphate; Hydrogen Ion; Isotridecanoyl-CoA; LPA(i-13:0/0:0); NAD; NADH; PA(i-13:0/a-25:0); PG(i-13:0/a-25:0); PGP(i-13:0/a-25:0); Phosphate; Pyrophosphate; Water

References
PMID 16678169, PMID 21173190, PMID 22409430, PMID 18238778, PMID 16460752, PMID 24549054, PMID 7772607, PMID 14702039, PMID 17974005